Fatty acid biosynthesis in Streptococcus pneumoniae serotype 3 (strain OXC141)
Subsystem of Path2Models BMID000000142545, a genome-scale metabolic model of Streptococcus pneumoniae serotype 3 (strain OXC141). It holds 42 reactions and 11 genes.
The model assigns no subsystems; reactions are grouped by the KEGG pathway of their KEGG reaction, so a group may be only a fragment of its pathway. Arrows are two-way because the pipeline did not curate directions.

1. Hexadecanoyl-[acyl-carrier protein]:malonyl-CoA C-acyltransferase(decarboxylating, oxoacyl- and enoyl-reducing) (MNXR1835_i), EC 1.3.1.9, 2.3.1.86
   H(+) + NADH(2-) + trans-Hexadec-2-enoyl-[acp] <=> NAD(+) + palmitoyl-[acyl-carrier protein]  (intracellular)
   Genes: SPNOXC_04060
   KEGG R04969

2. R07762 (MNXR36453_i), EC 2.3.1.179, 2.3.1.199, 2.3.1.41
   CO(2) + 3-Oxostearoyl-[acp] + holo-[acyl-carrier protein] <=> carboxyacetyl-[acyl-carrier protein] + palmitoyl-[acyl-carrier protein]  (intracellular)
   Genes: SPNOXC_04090
   KEGG R07762

3. Hexadecanoyl-[acyl-carrier protein:malonyl-CoA C-acyltransferase(decarboxylating, oxoacyl- and enoyl-reducing and thioester-hydrolysing) (MNXR1836_i), EC 1.3.1.10, 2.3.1.85
   H(+) + trans-Hexadec-2-enoyl-[acp] + NADPH <=> NADP(+) + palmitoyl-[acyl-carrier protein]  (intracellular)
   Genes: SPNOXC_04060
   KEGG R04970

4. R07763 (MNXR192_i), EC 1.1.1.100
   H(+) + 3-Oxostearoyl-[acp] + NADPH <=> 3-Hydroxyoctadecanoyl-[acp] + NADP(+)  (intracellular)
   Genes: SPNOXC_04080 or SPNOXC_07190
   KEGG R07763

5. R07764 (MNXR148_i), EC 4.2.1.134
   H2O + (2E)-Octadecenoyl-[acp] <=> 3-Hydroxyoctadecanoyl-[acp]  (intracellular)
   Genes: SPNOXC_04110
   KEGG R07764

6. (3R)-3-Hydroxypalmitoyl-[acyl-carrier-protein]:NADP+ oxidoreductase (MNXR190_i), EC 1.1.1.100, 2.3.1.85, 2.3.1.86
   H(+) + 3-oxopalmitoyl-[acyl-carrier protein] + NADPH <=> (3R)-3-Hydroxypalmitoyl-[acyl-carrier protein] + NADP(+)  (intracellular)
   Genes: SPNOXC_04080 or SPNOXC_07190
   KEGG R04543

7. (3R)-3-Hydroxypalmitoyl-[acyl-carrier-protein] hydro-lyase (MNXR146_i), EC 2.3.1.85, 2.3.1.86, 4.2.1.59, 4.2.1.61
   H2O + trans-Hexadec-2-enoyl-[acp] <=> (3R)-3-Hydroxypalmitoyl-[acyl-carrier protein]  (intracellular)
   Genes: SPNOXC_04110
   KEGG R04544

8. (3R)-3-Hydroxytetradecanoyl-[acyl-carrier-protein]:NADP+ oxidoreductase (MNXR188_i), EC 1.1.1.100, 2.3.1.85, 2.3.1.86
   H(+) + 3-Oxotetradecanoyl-[acp] + NADPH <=> (3R)-3-Hydroxytetradecanoyl-[acyl-carrier protein] + NADP(+)  (intracellular)
   Genes: SPNOXC_04080 or SPNOXC_07190
   KEGG R04566

9. (3R)-3-Hydroxypalmitoyl-[acyl-carrier-protein] hydro-lyase (MNXR144_i), EC 2.3.1.85, 2.3.1.86, 4.2.1.59, 4.2.1.61
   H2O + trans-Tetradec-2-enoyl-[acp] <=> (3R)-3-Hydroxytetradecanoyl-[acyl-carrier protein]  (intracellular)
   Genes: SPNOXC_04110
   KEGG R04568

10. (3R)-3-Hydroxydodecanoyl-[acyl-carrier-protein]:NADP+ oxidoreductase (MNXR186_i), EC 1.1.1.100, 2.3.1.85, 2.3.1.86
   H(+) + 3-Oxododecanoyl-[acp] + NADPH <=> (R)-3-Hydroxydodecanoyl-[acp] + NADP(+)  (intracellular)
   Genes: SPNOXC_04080 or SPNOXC_07190
   KEGG R04964

11. (3R)-3-Hydroxybutanoyl-[acyl-carrier-protein] hydro-lyase (MNXR142_i), EC 2.3.1.85, 2.3.1.86, 4.2.1.58, 4.2.1.59, 4.2.1.60, 4.2.1.61
   H2O + trans-Dodec-2-enoyl-[acp] <=> (R)-3-Hydroxydodecanoyl-[acp]  (intracellular)
   Genes: SPNOXC_04110
   KEGG R04965

12. (3R)-3-Hydroxydecanoyl-[acyl-carrier-protein]:NADP+ oxidoreductase (MNXR185_i), EC 1.1.1.100, 2.3.1.85, 2.3.1.86
   H(+) + 3-Oxodecanoyl-[acp] + NADPH <=> (3R)-3-Hydroxydecanoyl-[acyl-carrier protein] + NADP(+)  (intracellular)
   Genes: SPNOXC_04080 or SPNOXC_07190
   KEGG R04534

13. (3R)-3-Hydroxybutanoyl-[acyl-carrier-protein] hydro-lyase (MNXR141_i), EC 2.3.1.85, 2.3.1.86, 4.2.1.58, 4.2.1.59, 4.2.1.60, 4.2.1.61
   H2O + trans-Dec-2-enoyl-[acp] <=> (3R)-3-Hydroxydecanoyl-[acyl-carrier protein]  (intracellular)
   Genes: SPNOXC_04110
   KEGG R04535

14. (3R)-3-Hydroxyoctanoyl-[acyl-carrier-protein]:NADP+ oxidoreductase (MNXR196_i), EC 1.1.1.100, 2.3.1.85, 2.3.1.86
   H(+) + 3-Oxooctanoyl-[acp] + NADPH <=> (3R)-3-Hydroxyoctanoyl-[acyl-carrier protein] + NADP(+)  (intracellular)
   Genes: SPNOXC_04080 or SPNOXC_07190
   KEGG R04536

15. (3R)-3-Hydroxybutanoyl-[acyl-carrier-protein] hydro-lyase (MNXR152_i), EC 2.3.1.85, 2.3.1.86, 4.2.1.58, 4.2.1.59, 4.2.1.61
   H2O + trans-Oct-2-enoyl-[acp] <=> (3R)-3-Hydroxyoctanoyl-[acyl-carrier protein]  (intracellular)
   Genes: SPNOXC_04110
   KEGG R04537

16. (3R)-3-Hydroxyhexanoyl-[acyl-carrier-protein]:NADP+ oxidoreductase (MNXR195_i), EC 1.1.1.100, 2.3.1.85, 2.3.1.86
   H(+) + 3-Oxohexanoyl-[acp] + NADPH <=> (R)-3-Hydroxyhexanoyl-[acp] + NADP(+)  (intracellular)
   Genes: SPNOXC_04080 or SPNOXC_07190
   KEGG R04953

17. (3R)-3-Hydroxybutanoyl-[acyl-carrier-protein] hydro-lyase (MNXR151_i), EC 2.3.1.85, 2.3.1.86, 4.2.1.58, 4.2.1.59
   H2O + trans-Hex-2-enoyl-[acp] <=> (R)-3-Hydroxyhexanoyl-[acp]  (intracellular)
   Genes: SPNOXC_04110
   KEGG R04954

18. (3R)-3-Hydroxybutanoyl-[acyl-carrier protein]:NADP+ oxidoreductase (MNXR15709_i), EC 1.1.1.100, 2.3.1.85, 2.3.1.86
   H(+) + acetoacetyl-[acyl-carrier protein] + NADPH <=> NADP(+) + (3R)-3-Hydroxybutanoyl-[acyl-carrier protein]  (intracellular)
   Genes: SPNOXC_04080 or SPNOXC_07190
   KEGG R04533

19. (3R)-3-Hydroxybutanoyl-[acyl-carrier-protein] hydro-lyase (MNXR7646_i), EC 4.2.1.58, 4.2.1.59
   H2O + But-2-enoyl-[acyl-carrier protein] <=> (3R)-3-Hydroxybutanoyl-[acyl-carrier protein]  (intracellular)
   Genes: SPNOXC_04110
   KEGG R04428

20. Tetradecanoyl-[acyl-carrier protein]:malonyl-CoA C-acyltransferase(decarboxylating, oxoacyl- and enoyl-reducing and thioester-hydrolysing) (MNXR1832_i), EC 1.3.1.10, 2.3.1.85
   H(+) + trans-Tetradec-2-enoyl-[acp] + NADPH <=> NADP(+) + myristoyl-[acyl-carrier protein]  (intracellular)
   Genes: SPNOXC_04060
   KEGG R04967

21. Tetradecanoyl-[acyl-carrier protein]:malonyl-CoA C-acyltransferase(decarboxylating, oxoacyl- and enoyl-reducing) (MNXR1831_i), EC 1.3.1.9, 2.3.1.86
   H(+) + NADH(2-) + trans-Tetradec-2-enoyl-[acp] <=> myristoyl-[acyl-carrier protein] + NAD(+)  (intracellular)
   Genes: SPNOXC_04060
   KEGG R04966

22. Tetradecanoyl-[acyl-carrier protein]:malonyl-[acyl-carrier-protein] C-acyltransferase (decarboxylating) (MNXR36129_i), EC 2.3.1.179, 2.3.1.180, 2.3.1.41, 2.3.1.85, 2.3.1.86
   CO(2) + 3-oxopalmitoyl-[acyl-carrier protein] + holo-[acyl-carrier protein] <=> carboxyacetyl-[acyl-carrier protein] + myristoyl-[acyl-carrier protein]  (intracellular)
   Genes: SPNOXC_04090
   KEGG R04968

23. Acyl-[acyl-carrier-protein]:malonyl-[acyl-carrier-protein] C-acyltransferase (decarboxylating) (MNXR36022_i), EC 2.3.1.179, 2.3.1.180, 2.3.1.41, 2.3.1.85, 2.3.1.86
   acetyl-[acyl-carrier protein] + carboxyacetyl-[acyl-carrier protein] <=> acetoacetyl-[acyl-carrier protein] + CO(2) + holo-[acyl-carrier protein]  (intracellular)
   Genes: SPNOXC_04040 or SPNOXC_04090
   KEGG R04355

24. acetyl-CoA:[acyl-carrier-protein] S-acetyltransferase (MNXR35617_i), EC 2.3.1.179, 2.3.1.180, 2.3.1.38, 2.3.1.41, 2.3.1.85, 2.3.1.86
   CoA + acetyl-[acyl-carrier protein] <=> acetyl-CoA(4-) + holo-[acyl-carrier protein]  (intracellular)
   Genes: SPNOXC_04040
   KEGG R01624

25. dodecanoyl-[acyl-carrier-protein]:malonyl-[acyl-carrier-protein] C-acyltransferase (decarboxylating) (MNXR54913_i), EC 2.3.1.179, 2.3.1.180, 2.3.1.41, 2.3.1.85, 2.3.1.86
   CO(2) + 3-Oxotetradecanoyl-[acp] + holo-[acyl-carrier protein] <=> carboxyacetyl-[acyl-carrier protein] + a dodecanoyl-[acp]  (intracellular)
   Genes: SPNOXC_04090
   KEGG R04726

26. Dodecanoyl-[acyl-carrier protein]:malonyl-CoA C-acyltransferase(decarboxylating, oxoacyl- and enoyl-reducing) (MNXR55308_i), EC 1.3.1.9, 2.3.1.86
   H(+) + NADH(2-) + trans-Dodec-2-enoyl-[acp] <=> a dodecanoyl-[acp] + NAD(+)  (intracellular)
   Genes: SPNOXC_04060
   KEGG R04724

27. Dodecanoyl-[acyl-carrier protein]: malonyl-CoA C-acyltransferase(decarboxylating, oxoacyl- and enoyl-reducing and thioester-hydrolysing) (MNXR55309_i), EC 1.3.1.10, 2.3.1.85
   H(+) + trans-Dodec-2-enoyl-[acp] + NADPH <=> NADP(+) + a dodecanoyl-[acp]  (intracellular)
   Genes: SPNOXC_04060
   KEGG R04725

28. Decanoyl-[acyl-carrier protein]:malonyl-CoA C-acyltransferase(decarboxylating, oxoacyl- and enoyl-reducing and thioester-hydrolysing) (MNXR1826_i), EC 1.3.1.10, 2.3.1.85
   H(+) + trans-Dec-2-enoyl-[acp] + NADPH <=> decanoyl-[acyl-carrier protein] + NADP(+)  (intracellular)
   Genes: SPNOXC_04060
   KEGG R04962

29. Decanoyl-[acyl-carrier protein]:malonyl-CoA C-acyltransferase(decarboxylating, oxoacyl- and enoyl-reducing) (MNXR1825_i), EC 1.3.1.9, 2.3.1.86
   H(+) + NADH(2-) + trans-Dec-2-enoyl-[acp] <=> decanoyl-[acyl-carrier protein] + NAD(+)  (intracellular)
   Genes: SPNOXC_04060
   KEGG R04961

30. Decanoyl-[acyl-carrier protein]:malonyl-[acyl-carrier-protein] C-acyltransferase (decarboxylating) (MNXR36128_i), EC 2.3.1.179, 2.3.1.180, 2.3.1.41, 2.3.1.85, 2.3.1.86
   CO(2) + 3-Oxododecanoyl-[acp] + holo-[acyl-carrier protein] <=> decanoyl-[acyl-carrier protein] + carboxyacetyl-[acyl-carrier protein]  (intracellular)
   Genes: SPNOXC_04090
   KEGG R04963

31. Octanoyl-[acyl-carrier protein]:malonyl-[acyl-carrier-protein] C-acyltransferase (decarboxylating) (MNXR36127_i), EC 2.3.1.179, 2.3.1.180, 2.3.1.41, 2.3.1.85, 2.3.1.86
   CO(2) + 3-Oxodecanoyl-[acp] + holo-[acyl-carrier protein] <=> carboxyacetyl-[acyl-carrier protein] + octanoyl-[acyl-carrier protein]  (intracellular)
   Genes: SPNOXC_04090
   KEGG R04960

32. hexanoyl-[acyl-carrier protein]:malonyl-[acyl-carrier-protein] C-acyltransferase (decarboxylating) (MNXR36126_i), EC 2.3.1.179, 2.3.1.180, 2.3.1.41, 2.3.1.85, 2.3.1.86
   CO(2) + 3-Oxooctanoyl-[acp] + holo-[acyl-carrier protein] <=> carboxyacetyl-[acyl-carrier protein] + Hexanoyl-[acp]  (intracellular)
   Genes: SPNOXC_04090
   KEGG R04957

33. Hexanoyl-[acyl-carrier protein]:malonyl-CoA C-acyltransferase(decarboxylating, oxoacyl- and enoyl-reducing) (MNXR1845_i), EC 1.3.1.9, 2.3.1.86
   H(+) + NADH(2-) + trans-Hex-2-enoyl-[acp] <=> Hexanoyl-[acp] + NAD(+)  (intracellular)
   Genes: SPNOXC_04060
   KEGG R04955

34. Hexanoyl-[acyl-carrier protein]:oxoacyl- and enoyl-reducing and thioester-hydrolysing) (MNXR1846_i), EC 1.3.1.10, 2.3.1.85
   H(+) + trans-Hex-2-enoyl-[acp] + NADPH <=> Hexanoyl-[acp] + NADP(+)  (intracellular)
   Genes: SPNOXC_04060
   KEGG R04956

35. Octanoyl-[acyl-carrier protein]:malonyl-CoA C-acyltransferase(decarboxylating, oxoacyl- and enoyl-reducing and thioester-hydrolysing) (MNXR1848_i), EC 1.3.1.10, 2.3.1.85
   H(+) + trans-Oct-2-enoyl-[acp] + NADPH <=> NADP(+) + octanoyl-[acyl-carrier protein]  (intracellular)
   Genes: SPNOXC_04060
   KEGG R04959

36. Butyryl-[acyl-carrier protein]:malonyl-CoA C-acyltransferase(decarboxylating, oxoacyl- and enoyl-reducing and thioester-hydrolysing) (MNXR1844_i), EC 1.3.1.10
   H(+) + But-2-enoyl-[acyl-carrier protein] + NADPH <=> Butyryl-[acp] + NADP(+)  (intracellular)
   Genes: SPNOXC_04060
   KEGG R04430

37. Butyryl-[acyl-carrier protein]:malonyl-CoA C-acyltransferase(decarboxylating, oxoacyl- and enoyl-reducing) (MNXR1843_i), EC 1.3.1.9, 2.3.1.86
   H(+) + NADH(2-) + But-2-enoyl-[acyl-carrier protein] <=> Butyryl-[acp] + NAD(+)  (intracellular)
   Genes: SPNOXC_04060
   KEGG R04429

38. butyryl-[acyl-carrier protein]:malonyl-[acyl-carrier-protein] C-acyltransferase (decarboxylating) (MNXR36125_i), EC 2.3.1.179, 2.3.1.180, 2.3.1.41, 2.3.1.85, 2.3.1.86
   CO(2) + 3-Oxohexanoyl-[acp] + holo-[acyl-carrier protein] <=> carboxyacetyl-[acyl-carrier protein] + Butyryl-[acp]  (intracellular)
   Genes: SPNOXC_04090
   KEGG R04952

39. Malonyl-CoA:[acyl-carrier-protein] S-malonyltransferase (MNXR35619_i), EC 2.3.1.0, 2.3.1.39, 2.3.1.85, 2.3.1.86
   CoA + carboxyacetyl-[acyl-carrier protein] <=> malonyl-CoA(5-) + holo-[acyl-carrier protein]  (intracellular)
   Genes: SPNOXC_04070
   KEGG R01626

40. Acetyl-CoA:carbon-dioxide ligase (ADP-forming) (MNXR358_i), EC 6.4.1.2
   H(+) + malonyl-CoA(5-) + ADP + phosphate <=> acetyl-CoA(4-) + ATP + bicarbonate  (intracellular)
   Genes: SPNOXC_04100 or SPNOXC_04120 or SPNOXC_04130 or SPNOXC_04140
   KEGG R00742

41. Octanoyl-[acyl-carrier protein]:malonyl-CoA C-acyltransferase(decarboxylating, oxoacyl- and enoyl-reducing) (MNXR1847_i), EC 1.3.1.9, 2.3.1.86
   H(+) + NADH(2-) + trans-Oct-2-enoyl-[acp] <=> NAD(+) + octanoyl-[acyl-carrier protein]  (intracellular)
   Genes: SPNOXC_04060
   KEGG R04958

42. R07765 (MNXR1839_i), EC 1.3.1.93
   H(+) + NADH(2-) + (2E)-Octadecenoyl-[acp] <=> Octadecanoyl-[acyl-carrier protein] + NAD(+)  (intracellular)
   Genes: SPNOXC_04060
   KEGG R07765